One subsystem of 1382922.3 (emmamglass/Bacterial_Pathogens_GENRE_Database), a genome-scale metabolic model of Helicobacter pylori oki128: 9 reactions and 6 genes.
The model file names no subsystems; reactions are grouped by the subsystem or pathway that their identifiers have in BiGG, VMH, KEGG or MetaCyc, so a group may be only a fragment of its pathway.
The model names genes by KEGG entries, such as hpo:HMPREF4655_20796. These are probably homologs, not this organism's own genes.

1. 3,4-Dihydroxy-2-butanone 4-phosphate synthase, EC 4.1.99.12
   D-Ribulose5-phosphate → Formate + 3-4-dihydroxy-2-butanone4-phosphate + H+  (cytosol)
   Genes: hpo:HMPREF4655_20796

2. 5-amino-6-(D-ribitylamino)uracil butanedionetransferase, EC 2.5.1.78
   4--1-D-Ribitylamino-5-aminouracil + 3-4-dihydroxy-2-butanone4-phosphate → 6-7-Dimethyl-8--1-D-ribityllumazine + 2 H2O + Phosphate + H+  (cytosol)
   Genes: hpm:HPSJM_00010

3. 6,7-Dimethyl-8-(1-D-ribityl)lumazine:6,7-dimethyl-8-(1-D-ribityl), EC 2.5.1.9
   H+ + 2 6-7-Dimethyl-8--1-D-ribityllumazine → Riboflavin + 4--1-D-Ribitylamino-5-aminouracil  (cytosol)
   Genes: hpyd:HPOKI128_00075

4. ATP:riboflavin 5'-phosphotransferase, EC 2.7.1.26
   Riboflavin + ATP ⇌ FMN + ADP  (cytosol)
   Genes: heq:HPF32_0946

5. ATP:FMN adenylyltransferase, EC 2.7.7.2
   ATP + FMN → FAD + PPi  (cytosol)
   Genes: heq:HPF32_0946

6. GTP 7,8-8,9-dihydrolase (diphosphate-forming), EC 3.5.4.25
   3 H2O + GTP → 2,5-Diamino-6-(5'-phosphoribosylamino)-4-pyrimidineone + PPi + Formate + 3 H+  (cytosol)
   Genes: hpo:HMPREF4655_20796 or hpyd:HPOKI128_03835

7. 2,5-Diamino-6-hydroxy-4-(5-phosphoribosylamino)-pyrimidine 2-aminohydrolase, EC 3.5.4.26
   H2O + H+ + 2,5-Diamino-6-(5'-phosphoribosylamino)-4-pyrimidineone → 5-Amino-6--5-phosphoribosylaminouracil + NH3  (cytosol)
   Genes: hpyd:HPOKI128_06460

8. 5-Amino-6-(5-Phosphoribitylamino)Uracil:Nadp+ 1'-Oxidoreductase, EC 1.1.1.193
   5-Amino-6--5-phosphoribitylaminouracil + NADP ⇌ NADPH + H+ + 5-Amino-6--5-phosphoribosylaminouracil  (cytosol)
   Genes: hpyd:HPOKI128_06460

9. 5-amino-6-(5-phosphoribitylamino)uracil phosphatase, EC 3.1.3.-, 3.1.3.104
   H2O + 5-Amino-6--5-phosphoribitylaminouracil → Phosphate + 4--1-D-Ribitylamino-5-aminouracil  (cytosol)

Genes: heq:HPF32_0946, hpo:HMPREF4655_20796, hpyd:HPOKI128_03835, hpm:HPSJM_00010, hpyd:HPOKI128_00075, hpyd:HPOKI128_06460

Subsystem: Riboflavin metabolism